A KEGG organism pathway
Organism: Burkholderia pseudomallei 1106a (Prokaryotes > Bacteria > Betaproteobacteria > Burkholderia)
Genes are placed on KEGG's reference pathway by orthology. The organism may not use every step.
Only part of this genome's gene assignments is listed here.

## Reactions
(2-Aminobenzoyl)acetyl-CoA => (2-Aminobenzoyl)acetate. (2-Aminobenzoyl)acetyl-CoA + H2O <=> (2-Aminobenzoyl)acetate + CoA (R11542, EC 3.1.2.32). Catalysed by 2-aminobenzoylacetyl-CoA thioesterase: BURPS1106A_A0657.
Chorismate => Anthranilate. Chorismate + L-Glutamine <=> Anthranilate + Pyruvate + L-Glutamate (R00986, EC 4.1.3.27). Catalysed by anthranilate synthase component I: trpE (BURPS1106A_3583); anthranilate synthase component II: trpG (BURPS1106A_3584).

The pathway described above: Phenazine biosynthesis - Burkholderia pseudomallei 1106a
KEGG pathway bpl00405
Class: Metabolism > Biosynthesis of other secondary metabolites
